Urea cycle in Streptococcus agalactiae str Gottschalk 999B
Subsystem of AGORA2 Streptococcus agalactiae str Gottschalk 999B, a genome-scale metabolic model of Streptococcus agalactiae str Gottschalk 999B, version 2.01. It holds 5 reactions and 6 genes.

1. L-Glutamate 5-Semialdehyde Dehydratase (Spontaneous) (G5SADs)
   L-Glutamate 5-semialdehyde → 1-Pyrroline-5-carboxylate + H2O + H+  (cytosol)

2. Glycine Amidinotransferase, Cytosolic (GLYAMDTRc), EC 2.1.4.1
   L-arginine + Glycine ⇌ guanidinoacetic acid + Ornithine  (cytosol)
   Genes: SAG0216_RS112500 or SAG0216_RS113975 or fsa or SAG0216_RS113610

3. ornithine carbamoyltransferase (OCBT), EC 2.1.3.3
   Carbamoyl phosphate + Ornithine ⇌ L-citrulline + H+ + phosphate  (cytosol)
   Genes: 1105242.3.2138_21.peg or 1105242.3.793_21.peg

4. Ornithine Decarboxylase (ORNDC), EC 4.1.1.17
   H+ + Ornithine → CO2 + Putrescine  (cytosol)

5. Spermidine Synthase (SPMS), EC 2.5.1.16
   S-Adenosylmethioninamine + Putrescine → 5-Methylthioadenosine + H+ + Spermidine  (cytosol)